One subsystem of SRR9220353.asm1 (Gibbons-Lab/2021_microbiome_course_data), a genome-scale metabolic model of an organism or community that the file does not name: 5 reactions and 12 genes.
The model file names no subsystems; reactions are grouped by the subsystem or pathway that their identifiers have in BiGG, VMH, KEGG or MetaCyc, so a group may be only a fragment of its pathway.

1. CELLBpts_2
   Cellobiose [extracellular space] + 2 H+ [cytosol] + Phosphoenolpyruvate [cytosol] → Cellobiose 6 phosphate C12H21O14P [cytosol] + Pyruvate [cytosol]
   Genes: k141_153_238 or (k141_153_238 and k141_153_239) or (k141_153_237 and k141_153_238 and k141_153_239)

2. DACHpts
   Diacetylchitobiose [extracellular space] + Phosphoenolpyruvate [cytosol] → Diacetylchitobiose-6-phosphate [cytosol] + Pyruvate [cytosol]
   Genes: k141_153_237 and k141_153_238

3. GLCADpts
   Alpha D-glucose [extracellular space] + Phosphoenolpyruvate [cytosol] → Alpha-D-glucose 6 phosphate [cytosol] + Pyruvate [cytosol]
   Genes: k141_178_63 or k141_40_17 or (k141_134_34 and k141_66_169) or (k141_40_17 and k141_66_169)

4. D-sorbitol transport via PEP:Pyr PTS
   Phosphoenolpyruvate [cytosol] + D-Sorbitol [extracellular space] → Pyruvate [cytosol] + D-Sorbitol 6-phosphate [cytosol]
   Genes: k141_66_168 or (k141_80_68 and k141_80_69) or (k141_80_67 and k141_80_68 and k141_80_69)
   MetaNetX MNXR104290

5. TGTpts
   Phosphoenolpyruvate [cytosol] + Tagatose [extracellular space] → Pyruvate [cytosol] + D-Tagatose 6-phosphate [cytosol]
   Genes: k141_102_67

Genes: k141_153_238, k141_153_239, k141_153_237, k141_178_63, k141_40_17, k141_134_34, k141_66_169, k141_66_168, k141_80_68, k141_80_69, k141_80_67, k141_102_67

Subsystem: PEP-dependent transporter